Generated by homology with MetaCyc database (JunGeng/Microbiota-D3): superpathway of fermentation (Chlamydomonas reinhardtii)
Organism: Lactobacillus gasseri ATCC 33323 = JCM 1131
5 reactions and 5 genes.

reaction | equation | compartment | EC | gene rule | PMID
D-lactate dehydrogenase | NADH + H+ + pyruvate → (R)-lactate + NAD+ | system | 1.1.1.28 | LGAS_RS00205 | -
alcohol dehydrogenase;ethanol dehydrogenase;NAD-dependent alcohol dehydrogenase;ethanol:NAD+ oxidoreductase | ethanol + NAD+ ⇌ acetaldehyde + NADH + H+ | system | 1.1.1.1 | adhE | -
acetaldehyde dehydrogenase (acylating);acetaldehyde dehydrogenase (acetylating);acylating aldehyde dehydrogenase | acetaldehyde + CoA + NAD+ ⇌ acetyl-CoA + NADH + H+ | system | 1.2.1.10 | adhE | -
phosphate acetyltransferase;phosphotransacetylase | acetyl-CoA + phosphate ⇌ acetyl phosphate + CoA | system | 2.3.1.8 | pta | -
acetate kinase | acetate + ATP ⇌ acetyl phosphate + ADP | system | 2.7.2.1 | LGAS_RS06225 or LGAS_RS02115 | -